Model Exported from COBRA Toolbox (hongzhonglu/yeast_GEM_multi_omics_analysis): Transport [ce, erm]
Organism: Saccharomyces cerevisiae S288C
52 reactions and 1 gene.

1. 1-phosphatidyl-1D-myo-inositol (1-16:0, 2-16:1) transport, ER membrane-cell envelope (r_3869)
   1-phosphatidyl-1D-myo-inositol (1-16:0, 2-16:1) (s_3118) <-> 1-phosphatidyl-1D-myo-inositol (1-16:0, 2-16:1) (s_3323)  (cytoplasm)

2. 1-phosphatidyl-1D-myo-inositol (1-16:1, 2-16:1) transport, ER membrane-cell envelope (r_3870)
   1-phosphatidyl-1D-myo-inositol (1-16:1, 2-16:1) (s_3119) <-> 1-phosphatidyl-1D-myo-inositol (1-16:1, 2-16:1) (s_3326)  (cytoplasm)

3. 1-phosphatidyl-1D-myo-inositol (1-18:0, 2-16:1) transport, ER membrane-cell envelope (r_3871)
   1-phosphatidyl-1D-myo-inositol (1-18:0, 2-16:1) (s_3120) <-> 1-phosphatidyl-1D-myo-inositol (1-18:0, 2-16:1) (s_3328)  (cytoplasm)

4. 1-phosphatidyl-1D-myo-inositol (1-18:1, 2-16:1) transport, ER membrane-cell envelope (r_3872)
   1-phosphatidyl-1D-myo-inositol (1-18:1, 2-16:1) (s_3121) <-> 1-phosphatidyl-1D-myo-inositol (1-18:1, 2-16:1) (s_3330)  (cytoplasm)

5. 1-phosphatidyl-1D-myo-inositol (1-16:0, 2-18:1) transport, ER membrane-cell envelope (r_3873)
   1-phosphatidyl-1D-myo-inositol (1-16:0, 2-18:1) (s_3122) <-> 1-phosphatidyl-1D-myo-inositol (1-16:0, 2-18:1) (s_3332)  (cytoplasm)

6. 1-phosphatidyl-1D-myo-inositol (1-16:1, 2-18:1) transport, ER membrane-cell envelope (r_3874)
   1-phosphatidyl-1D-myo-inositol (1-16:1, 2-18:1) (s_3123) <-> 1-phosphatidyl-1D-myo-inositol (1-16:1, 2-18:1) (s_3334)  (cytoplasm)

7. 1-phosphatidyl-1D-myo-inositol (1-18:0, 2-18:1) transport, ER membrane-cell envelope (r_3875)
   1-phosphatidyl-1D-myo-inositol (1-18:0, 2-18:1) (s_3124) <-> 1-phosphatidyl-1D-myo-inositol (1-18:0, 2-18:1) (s_3336)  (cytoplasm)

8. 1-phosphatidyl-1D-myo-inositol (1-18:1, 2-18:1) transport, ER membrane-cell envelope (r_3876)
   1-phosphatidyl-1D-myo-inositol (1-18:1, 2-18:1) (s_3125) <-> 1-phosphatidyl-1D-myo-inositol (1-18:1, 2-18:1) (s_3338)  (cytoplasm)

9. phosphatidylcholine (1-16:0, 2-16:1) transport, ER membrane-cell envelope (r_3877)
   phosphatidylcholine (1-16:0, 2-16:1) (s_3207) <-> phosphatidylcholine (1-16:0, 2-16:1) (s_3448)  (cytoplasm)

10. phosphatidylcholine (1-16:1, 2-16:1) transport, ER membrane-cell envelope (r_3878)
   phosphatidylcholine (1-16:1, 2-16:1) (s_3208) <-> phosphatidylcholine (1-16:1, 2-16:1) (s_3452)  (cytoplasm)

11. phosphatidylcholine (1-18:0, 2-16:1) transport, ER membrane-cell envelope (r_3879)
   phosphatidylcholine (1-18:0, 2-16:1) (s_3209) <-> phosphatidylcholine (1-18:0, 2-16:1) (s_3454)  (cytoplasm)

12. phosphatidylcholine (1-18:1, 2-16:1) transport, ER membrane-cell envelope (r_3880)
   phosphatidylcholine (1-18:1, 2-16:1) (s_3210) <-> phosphatidylcholine (1-18:1, 2-16:1) (s_3456)  (cytoplasm)

13. phosphatidylcholine (1-16:0, 2-18:1) transport, ER membrane-cell envelope (r_3881)
   phosphatidylcholine (1-16:0, 2-18:1) (s_3211) <-> phosphatidylcholine (1-16:0, 2-18:1) (s_3458)  (cytoplasm)

14. phosphatidylcholine (1-16:1, 2-18:1) transport, ER membrane-cell envelope (r_3882)
   phosphatidylcholine (1-16:1, 2-18:1) (s_3212) <-> phosphatidylcholine (1-16:1, 2-18:1) (s_3460)  (cytoplasm)

15. phosphatidylcholine (1-18:0, 2-18:1) transport, ER membrane-cell envelope (r_3883)
   phosphatidylcholine (1-18:0, 2-18:1) (s_3213) <-> phosphatidylcholine (1-18:0, 2-18:1) (s_3461)  (cytoplasm)

16. phosphatidylcholine (1-18:1, 2-18:1) transport, ER membrane-cell envelope (r_3884)
   phosphatidylcholine (1-18:1, 2-18:1) (s_3214) <-> phosphatidylcholine (1-18:1, 2-18:1) (s_3462)  (cytoplasm)

17. phosphatidylethanolamine (1-16:0, 2-16:1) transport, ER membrane-cell envelope (r_3885)
   phosphatidylethanolamine (1-16:0, 2-16:1) (s_3181) <-> phosphatidylethanolamine (1-16:0, 2-16:1) (s_3465)  (cytoplasm)
   Genes: DRS2 [YAL026C]

18. phosphatidylethanolamine (1-16:1, 2-16:1) transport, ER membrane-cell envelope (r_3886)
   phosphatidylethanolamine (1-16:1, 2-16:1) (s_3185) <-> phosphatidylethanolamine (1-16:1, 2-16:1) (s_3467)  (cytoplasm)
   Genes: DRS2 [YAL026C]

19. phosphatidylethanolamine (1-18:0, 2-16:1) transport, ER membrane-cell envelope (r_3887)
   phosphatidylethanolamine (1-18:0, 2-16:1) (s_3187) <-> phosphatidylethanolamine (1-18:0, 2-16:1) (s_3469)  (cytoplasm)
   Genes: DRS2 [YAL026C]

20. phosphatidylethanolamine (1-18:1, 2-16:1) transport, ER membrane-cell envelope (r_3888)
   phosphatidylethanolamine (1-18:1, 2-16:1) (s_3189) <-> phosphatidylethanolamine (1-18:1, 2-16:1) (s_3471)  (cytoplasm)
   Genes: DRS2 [YAL026C]

21. phosphatidylethanolamine (1-16:0, 2-18:1) transport, ER membrane-cell envelope (r_3889)
   phosphatidylethanolamine (1-16:0, 2-18:1) (s_3191) <-> phosphatidylethanolamine (1-16:0, 2-18:1) (s_3473)  (cytoplasm)
   Genes: DRS2 [YAL026C]

22. phosphatidylethanolamine (1-16:1, 2-18:1) transport, ER membrane-cell envelope (r_3890)
   phosphatidylethanolamine (1-16:1, 2-18:1) (s_3193) <-> phosphatidylethanolamine (1-16:1, 2-18:1) (s_3474)  (cytoplasm)
   Genes: DRS2 [YAL026C]

23. phosphatidylethanolamine (1-18:0, 2-18:1) transport, ER membrane-cell envelope (r_3891)
   phosphatidylethanolamine (1-18:0, 2-18:1) (s_3195) <-> phosphatidylethanolamine (1-18:0, 2-18:1) (s_3475)  (cytoplasm)
   Genes: DRS2 [YAL026C]

24. phosphatidylethanolamine (1-18:1, 2-18:1) transport, ER membrane-cell envelope (r_3892)
   phosphatidylethanolamine (1-18:1, 2-18:1) (s_3197) <-> phosphatidylethanolamine (1-18:1, 2-18:1) (s_3476)  (cytoplasm)
   Genes: DRS2 [YAL026C]

25. lignoceric acid transport, cell envelope-ER membrane (r_3901)
   lignoceric acid (s_2864) <-> lignoceric acid (s_2869)  (cytoplasm)

26. cerotic acid transport, cell envelope-ER membrane (r_3902)
   cerotic acid (s_2866) <-> cerotic acid (s_2870)  (cytoplasm)

27. phosphatidate (1-16:0, 2-16:1) transport, cell envelope-ER membrane (r_3903)
   phosphatidate (1-16:0, 2-16:1) (s_3527) <-> phosphatidate (1-16:0, 2-16:1) (s_2954)  (cytoplasm)

28. phosphatidate (1-16:1, 2-16:1) transport, cell envelope-ER membrane (r_3904)
   phosphatidate (1-16:1, 2-16:1) (s_3528) <-> phosphatidate (1-16:1, 2-16:1) (s_2956)  (cytoplasm)

29. phosphatidate (1-18:0, 2-16:1) transport, cell envelope-ER membrane (r_3905)
   phosphatidate (1-18:0, 2-16:1) (s_3529) <-> phosphatidate (1-18:0, 2-16:1) (s_2958)  (cytoplasm)

30. phosphatidate (1-18:1, 2-16:1) transport, cell envelope-ER membrane (r_3906)
   phosphatidate (1-18:1, 2-16:1) (s_3530) <-> phosphatidate (1-18:1, 2-16:1) (s_2960)  (cytoplasm)

31. phosphatidate (1-16:0, 2-18:1) transport, cell envelope-ER membrane (r_3907)
   phosphatidate (1-16:0, 2-18:1) (s_3531) <-> phosphatidate (1-16:0, 2-18:1) (s_2955)  (cytoplasm)

32. phosphatidate (1-16:1, 2-18:1) transport, cell envelope-ER membrane (r_3908)
   phosphatidate (1-16:1, 2-18:1) (s_3532) <-> phosphatidate (1-16:1, 2-18:1) (s_2957)  (cytoplasm)

33. phosphatidate (1-18:0, 2-18:1) transport, cell envelope-ER membrane (r_3909)
   phosphatidate (1-18:0, 2-18:1) (s_3533) <-> phosphatidate (1-18:0, 2-18:1) (s_2959)  (cytoplasm)

34. phosphatidate (1-18:1, 2-18:1) transport, cell envelope-ER membrane (r_3910)
   phosphatidate (1-18:1, 2-18:1) (s_3534) <-> phosphatidate (1-18:1, 2-18:1) (s_2961)  (cytoplasm)

35. 1-phosphatidyl-1D-myo-inositol 4-phosphate (1-16:0, 2-16:1) transport, cell envelope-ER membrane (r_3911)
   1-phosphatidyl-1D-myo-inositol 4-phosphate (1-16:0, 2-16:1) (s_3325) <-> 1-phosphatidyl-1D-myo-inositol 4-phosphate (1-16:0, 2-16:1) (s_3584)  (cytoplasm)

36. 1-phosphatidyl-1D-myo-inositol 4-phosphate (1-16:1, 2-16:1) transport, cell envelope-ER membrane (r_3912)
   1-phosphatidyl-1D-myo-inositol 4-phosphate (1-16:1, 2-16:1) (s_3327) <-> 1-phosphatidyl-1D-myo-inositol 4-phosphate (1-16:1, 2-16:1) (s_3585)  (cytoplasm)

37. 1-phosphatidyl-1D-myo-inositol 4-phosphate (1-18:0, 2-16:1) transport, cell envelope-ER membrane (r_3913)
   1-phosphatidyl-1D-myo-inositol 4-phosphate (1-18:0, 2-16:1) (s_3329) <-> 1-phosphatidyl-1D-myo-inositol 4-phosphate (1-18:0, 2-16:1) (s_3586)  (cytoplasm)

38. 1-phosphatidyl-1D-myo-inositol 4-phosphate (1-18:1, 2-16:1) transport, cell envelope-ER membrane (r_3914)
   1-phosphatidyl-1D-myo-inositol 4-phosphate (1-18:1, 2-16:1) (s_3331) <-> 1-phosphatidyl-1D-myo-inositol 4-phosphate (1-18:1, 2-16:1) (s_3587)  (cytoplasm)

39. 1-phosphatidyl-1D-myo-inositol 4-phosphate (1-16:0, 2-18:1) transport, cell envelope-ER membrane (r_3915)
   1-phosphatidyl-1D-myo-inositol 4-phosphate (1-16:0, 2-18:1) (s_3333) <-> 1-phosphatidyl-1D-myo-inositol 4-phosphate (1-16:0, 2-18:1) (s_3588)  (cytoplasm)

40. 1-phosphatidyl-1D-myo-inositol 4-phosphate (1-16:1, 2-18:1) transport, cell envelope-ER membrane (r_3916)
   1-phosphatidyl-1D-myo-inositol 4-phosphate (1-16:1, 2-18:1) (s_3335) <-> 1-phosphatidyl-1D-myo-inositol 4-phosphate (1-16:1, 2-18:1) (s_3589)  (cytoplasm)

41. 1-phosphatidyl-1D-myo-inositol 4-phosphate (1-18:0, 2-18:1) transport, cell envelope-ER membrane (r_3917)
   1-phosphatidyl-1D-myo-inositol 4-phosphate (1-18:0, 2-18:1) (s_3337) <-> 1-phosphatidyl-1D-myo-inositol 4-phosphate (1-18:0, 2-18:1) (s_3590)  (cytoplasm)

42. 1-phosphatidyl-1D-myo-inositol 4-phosphate (1-18:1, 2-18:1) transport, cell envelope-ER membrane (r_3918)
   1-phosphatidyl-1D-myo-inositol 4-phosphate (1-18:1, 2-18:1) (s_3339) <-> 1-phosphatidyl-1D-myo-inositol 4-phosphate (1-18:1, 2-18:1) (s_3591)  (cytoplasm)

43. 1-phosphatidyl-1D-myo-inositol 4,5-bisphosphate (1-16:0, 2-16:1) transport, cell envelope-ER membrane (r_3919)
   1-phosphatidyl-1D-myo-inositol 4,5-bisphosphate (1-16:0, 2-16:1) (s_3408) <-> 1-phosphatidyl-1D-myo-inositol 4,5-bisphosphate (1-16:0, 2-16:1) (s_3608)  (cytoplasm)

44. 1-phosphatidyl-1D-myo-inositol 4,5-bisphosphate (1-16:1, 2-16:1) transport, cell envelope-ER membrane (r_3920)
   1-phosphatidyl-1D-myo-inositol 4,5-bisphosphate (1-16:1, 2-16:1) (s_3409) <-> 1-phosphatidyl-1D-myo-inositol 4,5-bisphosphate (1-16:1, 2-16:1) (s_3609)  (cytoplasm)

45. 1-phosphatidyl-1D-myo-inositol 4,5-bisphosphate (1-18:0, 2-16:1) transport, cell envelope-ER membrane (r_3921)
   1-phosphatidyl-1D-myo-inositol 4,5-bisphosphate (1-18:0, 2-16:1) (s_3410) <-> 1-phosphatidyl-1D-myo-inositol 4,5-bisphosphate (1-18:0, 2-16:1) (s_3610)  (cytoplasm)

46. 1-phosphatidyl-1D-myo-inositol 4,5-bisphosphate (1-18:1, 2-16:1) transport, cell envelope-ER membrane (r_3922)
   1-phosphatidyl-1D-myo-inositol 4,5-bisphosphate (1-18:1, 2-16:1) (s_3411) <-> 1-phosphatidyl-1D-myo-inositol 4,5-bisphosphate (1-18:1, 2-16:1) (s_3611)  (cytoplasm)

47. 1-phosphatidyl-1D-myo-inositol 4,5-bisphosphate (1-16:0, 2-18:1) transport, cell envelope-ER membrane (r_3923)
   1-phosphatidyl-1D-myo-inositol 4,5-bisphosphate (1-16:0, 2-18:1) (s_3412) <-> 1-phosphatidyl-1D-myo-inositol 4,5-bisphosphate (1-16:0, 2-18:1) (s_3612)  (cytoplasm)

48. 1-phosphatidyl-1D-myo-inositol 4,5-bisphosphate (1-16:1, 2-18:1) transport, cell envelope-ER membrane (r_3924)
   1-phosphatidyl-1D-myo-inositol 4,5-bisphosphate (1-16:1, 2-18:1) (s_3413) <-> 1-phosphatidyl-1D-myo-inositol 4,5-bisphosphate (1-16:1, 2-18:1) (s_3613)  (cytoplasm)

49. 1-phosphatidyl-1D-myo-inositol 4,5-bisphosphate (1-18:0, 2-18:1) transport, cell envelope-ER membrane (r_3925)
   1-phosphatidyl-1D-myo-inositol 4,5-bisphosphate (1-18:0, 2-18:1) (s_3414) <-> 1-phosphatidyl-1D-myo-inositol 4,5-bisphosphate (1-18:0, 2-18:1) (s_3614)  (cytoplasm)

50. 1-phosphatidyl-1D-myo-inositol 4,5-bisphosphate (1-18:1, 2-18:1) transport, cell envelope-ER membrane (r_3926)
   1-phosphatidyl-1D-myo-inositol 4,5-bisphosphate (1-18:1, 2-18:1) (s_3415) <-> 1-phosphatidyl-1D-myo-inositol 4,5-bisphosphate (1-18:1, 2-18:1) (s_3615)  (cytoplasm)

51. zymosteryl palmitoleate transport, ER membrane-cell envelope (r_3927)
   zymosteryl palmitoleate (s_3446) <-> zymosteryl palmitoleate (s_3669)  (cytoplasm)

52. zymosteryl oleate transport, ER membrane-cell envelope (r_3928)
   zymosteryl oleate (s_3445) <-> zymosteryl oleate (s_3670)  (cytoplasm)